Heme synthesis in Acinetobacter baumannii ACICU
Subsystem of AGORA2 Acinetobacter baumannii ACICU, a genome-scale metabolic model of Acinetobacter baumannii ACICU, version 2.01. It holds 9 reactions and 8 genes.

reaction | equation | compartment | EC | gene rule | PMID
FCLTc: Ferrochelatase, Cytosol | Fe2+ + Protoporphyrin -> 2 H+ + Protoheme | cytosol | - | ACICU_RS02075 | -
HEMEOS: Heme O synthase | Farnesyl diphosphate + H2O + Protoheme -> Heme O + Diphosphate | cytosol | 2.5.1.- | ACICU_RS11850 | -
G1SAT: glutamate-1-semialdehyde aminotransferase | L-Glutamate 1-semialdehyde <-> 5-Amino-4-oxopentanoate | cytosol | 5.4.3.8 | ACICU_RS13355 | -
PPBNGS: Porphobilinogen Synthase | 2 5-Amino-4-oxopentanoate -> 2 H2O + H+ + Porphobilinogen | cytosol | 4.2.1.24 | ACICU_RS04490 | -
HMBS: Hydroxymethylbilane Synthase | H2O + 4 Porphobilinogen -> Hydroxymethylbilane + 4 Ammonium | cytosol | 2.5.1.61, 4.3.1.8 | ACICU_RS01495 | -
UPP3S: Uroporphyrinogen-Iii Synthase | Hydroxymethylbilane -> H2O + Uroporphyrinogen III | cytosol | 4.2.1.75 | ACICU_RS01500 | -
UPPDC1: Uroporphyrinogen Decarboxylase (Uroporphyrinogen Iii) | 4 H+ + Uroporphyrinogen III -> 4 CO2 + Coproporphyrinogen III | cytosol | 4.1.1.37 | ACICU_RS12865 | -
CPPPGO: Coproporphyrinogen Oxidase (O2 Required) | Coproporphyrinogen III + 2 H+ + O2 -> 2 CO2 + 2 H2O + Protoporphyrinogen IX | cytosol | 1.3.3.3 | ACICU_RS16560 | -
UPPDC2b: uroporphyrinogen decarboxylase (uroporphyrinogen I) | UroporphyrinogenI + 4 H+ -> 4 CO2 + Coproporphyrinogen I | cytosol | 4.1.1.37 | ACICU_RS12865 | -